Purine catabolism in Kluyvera ascorbata ATCC 33433
Subsystem of Kluyvera_ascorbata_ATCC_33433 (opencobra/cobratoolbox), a genome-scale metabolic model of Kluyvera ascorbata ATCC 33433. It holds 11 reactions and 13 genes.

reaction | equation | compartment | EC | gene rule | PMID
5aizc decarboxylase | H+ + 5-amino-1-(5-phospho-D-ribosyl)imidazole-4-carboxylate → CO2 + 5-amino-1-(5-phospho-D-ribosyl)imidazole | cytosol | - | (g.241367.CDS.273 and g.241367.CDS.426) or g.241367.CDS.426 or g.241367.CDS.273 | -
Adenosine deaminase | H2O + H+ + Adenosine → Ammonium + Inosine | cytosol | 3.5.4.4 | g.241367.CDS.3299 | -
purine-nucleoside phosphorylase (Inosine) | phosphate + Inosine ⇌ Hypoxanthine + alpha-D-Ribose 1-phosphate | cytosol | 2.4.2.1, 2.4.2.15 | (g.241367.CDS.2747 or g.241367.CDS.41) or g.241367.CDS.701 | -
purine-nucleoside phosphorylase (Deoxyinosine) | phosphate + Deoxyinosine ⇌ Hypoxanthine + 2-Deoxy-D-ribose 1-phosphate | cytosol | 2.4.2.1, 2.4.2.4 | (g.241367.CDS.41 or g.241367.CDS.2747) or g.241367.CDS.701 | -
purine-nucleoside phosphorylase (Deoxyadenosine) | phosphate + 2-deoxyadenosine ⇌ Adenine + 2-Deoxy-D-ribose 1-phosphate | cytosol | 2.4.2.1 | (g.241367.CDS.2747 or g.241367.CDS.41) or g.241367.CDS.701 | -
purine-nucleoside phosphorylase (Deoxyguanosine) | phosphate + Deoxyguanosine ⇌ 2-Deoxy-D-ribose 1-phosphate + Guanine | cytosol | 2.4.2.1, 2.4.2.4 | (g.241367.CDS.41 or g.241367.CDS.2747) or g.241367.CDS.701 | -
guanine deaminase | H2O + H+ + Guanine → Ammonium + Xanthine | cytosol | 3.5.4.3 | g.241367.CDS.3299 | -
xanthine phosphoribosyltransferase | 5-Phospho-alpha-D-ribose 1-diphosphate + Xanthine → Diphosphate + Xanthosine 5'-phosphate | cytosol | 2.4.2.22, 2.4.2.8 | (g.241367.CDS.3149 or g.241367.CDS.570) or g.241367.CDS.2530 | -
purine-nucleoside phosphorylase (Guanosine) | phosphate + Guanosine ⇌ Guanine + alpha-D-Ribose 1-phosphate | cytosol | 2.4.2.1, 2.4.2.15 | (g.241367.CDS.41 or g.241367.CDS.2747) or g.241367.CDS.701 | -
adenosine hydrolase | H2O + Adenosine → Adenine + D-ribose | cytosol | 3.2.2.1, 3.2.2.7, 3.2.2.8 | g.241367.CDS.2605 or g.241367.CDS.2572 | -
5'-nucleotidase (IMP) | H2O + IMP → phosphate + Inosine | cytosol | 3.1.3.5, 3.1.3.99 | g.241367.CDS.325 or g.241367.CDS.1434 | -